L-glutamine biosynthesis I in an organism or community that the file does not name
Subsystem of 370_genome (pavan-kumar-s/community_modelling), a genome-scale metabolic model of an organism or community that the file does not name. It holds 3 reactions and 2 genes.

reaction | equation | compartment | EC | gene rule | PMID
L-Glutamate:ammonia ligase (ADP-forming) | ATP + L-Glutamate + NH3 → H+ + ADP + Phosphate + L-Glutamine | cytosol | 6.3.1.2 | NODE_1_255643_254222 or NODE_1_1221864_1220539 | -
glutamine synthetase, putative | ATP + NH3 + Undecaprenyl-diphospho-N-acetylmuramoyl-(N-acetylglucosamine)-L-alanyl-D-glutamyl-L-lysyl-D-alanyl-D-alanine → H+ + ADP + Phosphate + Undecaprenyl-diphospho-N-acetylmuramoyl-(N-acetylglucosamine)-L-alanyl-D-glutaminyl-L-lysyl-D-alanyl-D-alanine | cytosol | 6.3.1.2 | NODE_1_255643_254222 or NODE_1_1221864_1220539 | -
glutamine synthetase, putative | ATP + NH3 + Undecaprenyl-diphospho-N-acetylmuramoyl--N-acetylglucosamine-L-ala-D-glu-meso-2-6-diaminopimeloyl-D-ala-D-ala → H+ + ADP + Phosphate + Undecaprenyl-diphospho-N-acetylmuramoyl-(N-acetylglucosamine)-L-alanyl-D-glutaminyl-meso-2,6-diaminopimeloyl-D-alanyl-D-alanine | cytosol | 6.3.1.2 | NODE_1_255643_254222 or NODE_1_1221864_1220539 | -

Genes: NODE_1_255643_254222, NODE_1_1221864_1220539